Cofactor and Prosthetic Group Metabolism in Escherichia coli (genome 562.61488)
Subsystem of BiGGr 562_61488, a genome-scale metabolic model of Escherichia coli (genome 562.61488). It holds 5 reactions and 7 genes.
The model file names no subsystems; reactions are grouped by the subsystem or pathway that their identifiers have in BiGG, VMH, KEGG or MetaCyc, so a group may be only a fragment of its pathway.

1. riboflavin synthase
   5-amino-6-(D-ribitylamino)uracil + (2S)-2-hydroxy-3-oxobutyl phosphate(2-) → 6,7-dimethyl-8-(1-D-ribityl)lumazine + 2 H2O + phosphate  (cytosol)
   Genes: EEGBOGML_01177

2. pyridoxal kinase
   ATP(4-) + pyridoxal → ADP(3-) + hydron + pyridoxal 5'-phosphate(2-)  (cytosol)
   Genes: EEGBOGML_03531 or EEGBOGML_02389

3. superoxide dismutase
   2 hydron + 2 superoxide → hydrogen peroxide + dioxygen  (cytosol)
   Genes: EEGBOGML_00196 or EEGBOGML_02369

4. hydroxyethylthiazole kinase
   5-(2-hydroxyethyl)-4-methylthiazole + ATP(4-) → 4-methyl-5-(2-phosphonatooxyethyl)thiazole(2-) + ADP(3-) + hydron  (cytosol)
   Genes: EEGBOGML_01758

5. phosphopantothenate-cysteine ligase
   (R)-4'-phosphonatopantothenate(3-) + CTP(4-) + L-cysteine zwitterion → N-[(R)-4-phosphonatopantothenoyl]-L-cysteinate(3-) + cytidine 5'-monophosphate(2-) + hydron + diphosphate(3-)  (cytosol)
   Genes: EEGBOGML_04950